Pathway: Lysine degradation - Pseudoalteromonas sp. SM9913
KEGG pathway psm00310
Organism: Pseudoalteromonas sp. SM9913 (Prokaryotes > Bacteria > other Gammaproteobacteria > Pseudoalteromonas)
Projected from a reference pathway through KEGG orthologs, so not all of it need apply to this organism.
Class: Metabolism > Amino acid metabolism

Reactions:
* 5-Oxopentanoate <=> Glutarate. 5-Oxopentanoate + NAD+ + H2O <=> Glutarate + NADH + H+ (R02401, EC 1.2.1.20). Catalysed by succinate-semialdehyde dehydrogenase / glutarate-semialdehyde dehydrogenase: gabD (PSM_A0431), gabD (PSM_A0648).
* Crotonoyl-CoA => (S)-3-Hydroxybutanoyl-CoA. (S)-3-Hydroxybutanoyl-CoA <=> Crotonoyl-CoA + H2O (R03026, EC 4.2.1.17). Catalysed by 3-hydroxyacyl-CoA dehydrogenase / enoyl-CoA hydratase / 3-hydroxybutyryl-CoA epimerase: fadJ (PSM_A1037); 3-hydroxyacyl-CoA dehydrogenase / enoyl-CoA hydratase / 3-hydroxybutyryl-CoA epimerase / enoyl-CoA isomerase: fadB (PSM_A0012).
* (S)-3-Hydroxybutanoyl-CoA <=> Acetoacetyl-CoA. (S)-3-Hydroxybutanoyl-CoA + NAD+ <=> Acetoacetyl-CoA + NADH + H+ (R01975, EC 1.1.1.35). Catalysed by 3-hydroxyacyl-CoA dehydrogenase / enoyl-CoA hydratase / 3-hydroxybutyryl-CoA epimerase: fadJ; 3-hydroxyacyl-CoA dehydrogenase / enoyl-CoA hydratase / 3-hydroxybutyryl-CoA epimerase / enoyl-CoA isomerase: fadB.
* Acetoacetyl-CoA => Acetyl-CoA. 2 Acetyl-CoA <=> CoA + Acetoacetyl-CoA (R00238, EC 2.3.1.9). Catalysed by acetyl-CoA C-acetyltransferase: PSM_A1499, PSM_A1564.
* L-Lysine <=> D-Lysine (R00460, EC 5.1.1.10). Catalysed by amino-acid racemase: PSM_A0877.
* (R)-2-Hydroxyglutarate <=> 2-Oxoglutarate (R13036, EC 1.1.-.-). Catalysed by (R)-2-hydroxyglutarate dehydrogenase: ydiJ (PSM_B0634).
* [Dihydrolipoyllysine-residue succinyltransferase] S-glutaryldihydrolipoyllysine => Glutaryl-CoA. Glutaryl-CoA + Enzyme N6-(dihydrolipoyl)lysine <=> CoA + [Dihydrolipoyllysine-residue succinyltransferase] S-glutaryldihydrolipoyllysine (R02571, EC 2.3.1.61). Catalysed by 2-oxoglutarate dehydrogenase E2 component (dihydrolipoamide succinyltransferase): sucB (PSM_A1618).
* Enzyme N6-(dihydrolipoyl)lysine => Enzyme N6-(lipoyl)lysine. Enzyme N6-(dihydrolipoyl)lysine + NAD+ <=> Enzyme N6-(lipoyl)lysine + NADH + H+ (R07618, EC 1.8.1.4). Catalysed by dihydrolipoyl dehydrogenase: lpd (PSM_A2702), PSM_A2304.
